Atrazine degradation in Limosilactobacillus fermentum
Subsystem of Lactobacillus fermentum strain 779_LFER (Tjmoutinho/Lactobacillus), a genome-scale metabolic model of Limosilactobacillus fermentum. It holds 4 reactions and 4 genes.
The model file names no subsystems; reactions are grouped by the subsystem or pathway that their identifiers have in BiGG, VMH, KEGG or MetaCyc, so a group may be only a fragment of its pathway.

1. rxn04779 (rxn04779_c), EC 3.5.4.-
   H2O + H+ + Cyromazine <=> NH3 + N-Cyclopropylammeline  (cytosol)
   Genes: 1613__SBML_DOT)SBML_DOT__peg_._1570

2. rxn04780 (rxn04780_c), EC 3.5.4.-
   H2O + H+ + N-Cyclopropylammeline <=> NH3 + N-Cyclopropylammelide  (cytosol)
   Genes: 1613__SBML_DOT)SBML_DOT__peg_._1570

3. rxn04781 (rxn04781_c), EC 3.5.4.-
   H2O + H+ + N-Cyclopropylammelide <=> Cyanuric acid + Cyclopropylamine  (cytosol)
   Genes: 1613__SBML_DOT)SBML_DOT__peg_._1570

4. biuret amidohydrolase (rxn03849_c), EC 3.5.1.84
   H2O + Biuret <=> NH3 + Allophanate  (cytosol)
   Genes: 1613__SBML_DOT)SBML_DOT__peg_._1560 or 1613__SBML_DOT)SBML_DOT__peg_._1833